One subsystem of 1574624.5 (emmamglass/ProbioticsAndWomensHealth), a genome-scale metabolic model of Cutibacterium namnetense: 3 reactions and 4 genes.
The model file names no subsystems; reactions are grouped by the subsystem or pathway that their identifiers have in BiGG, VMH, KEGG or MetaCyc, so a group may be only a fragment of its pathway.
Identifiers like gtn:GTNG_3338 are KEGG genes, often of other species, which seem to stand in for this genome's matching genes.

1. Acyl-Coa Oxidase, EC 1.3.3.6
   Hexanoyl-CoA + O2 → H2O2 + (2E)-Hexenoyl-CoA  (cytosol)
   Genes: gtn:GTNG_3338 or fnu:FN1424 or cdo:CDOO_09020 or doe:DENOEST_0759

2. Acyl-Coa Oxidase, EC 1.3.3.6
   Myristoyl-CoA + O2 → H2O2 + (2E)-Tetradecenoyl-CoA  (cytosol)
   Genes: cdo:CDOO_09020

3. Acyl-Coa Oxidase, EC 1.3.3.6
   O2 + Palmitoyl-CoA → H2O2 + (2E)-Hexadecenoyl-CoA  (cytosol)
   Genes: cdo:CDOO_09020

Subsystem: fatty acid beta-oxidation II (peroxisome)